CHOLESTEROL METABOLISM in Cricetulus griseus
Subsystem of Cricetulus griseus (cnapy-org/metabolic-pathway-maps), a genome-scale metabolic model of Cricetulus griseus. It holds 49 reactions and 26 genes.

1. Esterification of cholesterol to cholesterol ester within enterocytes (CHOLESACATc)
   Rtotalcoa c + Chsterol c => CoA + Cholesterol ester  (cytosol)
   Genes: Soat1 or Soat2

2. Hydroxymethylglutaryl-CoA lyase (HMGLx), EC 4.1.3.4
   Hydroxymethylglutaryl CoA => Acetoacetate + Acetyl-CoA  (peroxisome/glyoxysome)
   Genes: Hmgcl

3. Acetyl-CoA:acetyl-CoA C-acetyltransferase (ACACT1x), EC 2.3.1.9
   2 Acetyl-CoA => Acetoacetyl-CoA + CoA  (peroxisome/glyoxysome)
   Genes: Acat1

4. (S)-3-Hydroxy-3-methylglutaryl-CoA acetoacetyl-CoA-lyase (CoA-acetylating) Synthesis and degradation of ketone bodies / Valine, leucine and isoleucine degradation / Butanoate metabolism EC:2.3.3.10 (r0463)
   CoA + H+ + Hydroxymethylglutaryl CoA <=> Acetoacetyl-CoA + Acetyl-CoA + H2O  (peroxisome/glyoxysome)

5. Hydroxymethylglutaryl-CoA lyase (HMGLr), EC 4.1.3.4
   Hydroxymethylglutaryl CoA => Acetoacetate + Acetyl-CoA  (endoplasmic reticulum)
   Genes: Hmgcll1

6. RE3134 (RE3134R)
   4,4-dimethylcholesta-8(9),14-dien-3beta-ol + H+ + NADPH <=> 4,4-dimethylcholesta-8(9)-en-3beta-ol + NADP+  (endoplasmic reticulum)
   Genes: Tm7sf2

7. 5alpha-cholest-7-en-3beta-ol delta7-delta8-isomerase (CHLSTD78I), EC 5.3.3.5
   Zymstnl r <=> Lthstrl r  (cytosol)
   Genes: Ebp

8. Sterol O-acyltransferase (acyl-Coenzyme A: cholesterol acyltransferase) 1 (SOAT11_cho)
   R group 1 Coenzyme A + Chsterol c => CoA + Cholesterol ester  (cytosol)
   Genes: Soat1 or Soat2

9. Sterol O-acyltransferase (acyl-Coenzyme A: cholesterol acyltransferase) 1 (SOAT12_cho)
   R group 2 Coenzyme A + Chsterol c => CoA + Cholesterol ester  (cytosol)
   Genes: Soat1 or Soat2

10. Squalene synthase (SQLSr), EC 2.5.1.21
   2 Farnesyl diphosphate + H+ + NADPH => NADP+ + 2 Diphosphate + Squalene  (endoplasmic reticulum)
   Genes: Fdft1

11. Squalene epoxidase  endoplasmic reticular  NADP (SQLEr), EC 1.14.13.132, 1.14.14.17, 1.14.99.7
   H+ + NADPH + O2 + Squalene => S Squalene 2 3 epoxide + H2O + NADP+  (endoplasmic reticulum)
   Genes: Sqle

12. Lanosterol synthase (LNSTLSr), EC 5.4.99.7
   S Squalene 2 3 epoxide => Lanosterol  (endoplasmic reticulum)
   Genes: Lss

13. Cytochrome P450 lanosterol 14-alpha-demethylase (LNS14DMr)
   2 H+ + Lanosterol + 3 NADPH + 3 O2 => 4 4 dimethylcholesta 8 14 24 trienol + Formate + 4 H2O + 3 NADP+  (endoplasmic reticulum)
   Genes: LOC100762189

14. C-14 sterol reductase (C14STRr)
   4 4 dimethylcholesta 8 14 24 trienol + H+ + NADPH <=> 4 4 dimethylzymosterol + NADP+  (endoplasmic reticulum)
   Genes: Tm7sf2

15. C-4 sterol methyl oxidase (4,4-dimethylzymosterol) (C4STMO1r)
   4 4 dimethylzymosterol + 3 H+ + 3 NADPH + 3 O2 => 4 Methylzymosterol intermediate 1 + 4 H2O + 3 NADP+  (endoplasmic reticulum)
   Genes: Msmo1

16. C-3 sterol dehydrogenase (4-methylzymosterol) (C3STDH1r), EC 5.3.3.1
   4 Methylzymosterol intermediate 1 + NAD+ => 4 Methylzymosterol intermediate 2 + CO2 + H+ + NADH  (endoplasmic reticulum)
   Genes: Nsdhl

17. C-3 sterol dehydrogenase (4-methylzymosterol) (C3STDH1Pr)
   4 Methylzymosterol intermediate 1 + NADP+ <=> 4 Methylzymosterol intermediate 2 + CO2 + H+ + NADPH  (endoplasmic reticulum)
   Genes: Nsdhl

18. C-4 methyl sterol oxidase (C4STMO2Pr)
   4 Methylzymosterol intermediate 2 + NADP+ + O2 => CO2 + H+ + NADPH + Zymosterol intermediate 2  (endoplasmic reticulum)
   Genes: Nsdhl

19. C-3 sterol keto reductase (zymosterol) (C3STKR2r)
   H+ + NADPH + Zymosterol intermediate 2 => NADP+ + Zymosterol  (endoplasmic reticulum)
   Genes: Hsd17b7

20. 24-dehydrocholesterol reductase [Precursor] (DHCR241r)
   FADH2 + Zymosterol => FAD + Zymstnl r  (endoplasmic reticulum)
   Genes: Dhcr24

21. 3-beta-hydroxysteroid-delta(8),delta(7)-isomerase (EBP2r), EC 5.3.3.5
   Zymstnl r <=> Lthstrl r  (endoplasmic reticulum)
   Genes: Ebp

22. Lathosterol oxidase (LSTO2r), EC 1.14.21.6
   H+ + Lthstrl r + NADPH + O2 => 7dhchsterol c + 2 H2O + NADP+  (endoplasmic reticulum)
   Genes: Sc5d

23. 7-dehydrocholesterol reductase (DHCR72r), EC 1.3.1.21
   7dhchsterol c + H+ + NADPH => Chsterol c + NADP+  (endoplasmic reticulum)
   Genes: Dhcr7

24. Sterol O-acyltransferase (acyl-Coenzyme A: cholesterol acyltransferase) 1 (SOAT11r_cho)
   R group 1 Coenzyme A + Chsterol c => CoA + Cholesterol ester  (endoplasmic reticulum)
   Genes: Soat1 or Soat2

25. Sterol O-acyltransferase (acyl-Coenzyme A: cholesterol acyltransferase) 1 (SOAT12r_cho)
   R group 2 Coenzyme A + Chsterol c => CoA + Cholesterol ester  (endoplasmic reticulum)
   Genes: Soat1 or Soat2

26. Lanosterol D24-reductase Biosynthesis of steroids EC:1.3.1.72 (r0783)
   Lthstrl r + NADP+ <=> Chlstol r + H+ + NADPH  (endoplasmic reticulum)

27. 24-dehydrocholesterol reductase [Precursor] (DHCR242r)
   Chlstol r + FADH2 => FAD + Lthstrl r  (endoplasmic reticulum)
   Genes: Dhcr24

28. Lathosterol oxidase (LSTO1r)
   Chlstol r + H+ + NADPH + O2 => Ddsmsterol r + 2 H2O + NADP+  (endoplasmic reticulum)
   Genes: Sc5d

29. 7-dehydrocholesterol reductase (DHCR71r), EC 1.3.1.21
   Ddsmsterol r + H+ + NADPH => Dsmsterol r + NADP+  (endoplasmic reticulum)
   Genes: Dhcr7

30. 24-dehydrocholesterol reductase [Precursor] (DHCR243r)
   Dsmsterol r + FADH2 => Chsterol c + FAD  (endoplasmic reticulum)
   Genes: Dhcr24

31. Delta24-sterol reductase Biosynthesis of steroids EC:1.3.1.72 (r1380)
   H+ + NADPH + Zymosterol <=> NADP+ + Zymstnl r  (endoplasmic reticulum)

32. 3-beta-hydroxysteroid-delta(8),delta(7)-isomerase (EBP1r), EC 5.3.3.5
   Zymosterol => Chlstol r  (endoplasmic reticulum)
   Genes: Ebp

33. C-4 methyl sterol oxidase (C4STMO2r)
   4 Methylzymosterol intermediate 2 + NAD+ + O2 => CO2 + H+ + NADH + Zymosterol intermediate 2  (endoplasmic reticulum)
   Genes: Msmo1 or Nsdhl

34. Hydroxymethylglutaryl CoA reductase (ir) (HMGCOARx), EC 1.1.1.34
   2 H+ + Hydroxymethylglutaryl CoA + 2 NADPH => CoA + R Mevalonate + 2 NADP+  (peroxisome/glyoxysome)
   Genes: Hmgcr

35. Mevalonate kinase (atp) (MEVK1x), EC 2.7.1.36
   ATP + R Mevalonate => R 5 Phosphomevalonate + ADP + H+  (peroxisome/glyoxysome)
   Genes: Mvk

36. Phosphomevalonate kinase (PMEVKx), EC 2.7.4.2
   R 5 Phosphomevalonate + ATP => R 5 Diphosphomevalonate + ADP  (peroxisome/glyoxysome)
   Genes: Pmvk

37. Diphosphomevalonate decarboxylase (DPMVDx), EC 4.1.1.33
   R 5 Diphosphomevalonate + ATP => ADP + CO2 + Isopentenyl diphosphate + Phosphate  (peroxisome/glyoxysome)
   Genes: Mvd

38. Dimethylallyltranstransferase (DMATTx), EC 2.5.1.1
   Dimethylallyl diphosphate + Isopentenyl diphosphate => Geranyl diphosphate + Diphosphate  (peroxisome/glyoxysome)
   Genes: Fdps

39. Geranyltranstransferase (GRTTx), EC 2.5.1.10
   Geranyl diphosphate + Isopentenyl diphosphate => Farnesyl diphosphate + Diphosphate  (peroxisome/glyoxysome)
   Genes: Fdps

40. Isopentenyl-diphosphate D-isomerase (IPDDIx), EC 5.3.3.2
   Isopentenyl diphosphate <=> Dimethylallyl diphosphate  (peroxisome/glyoxysome)
   Genes: Idi1 or Idi2

41. RE2410 (RE2410C), EC 1.3.1.21
   Ddsmsterol r + H+ + NADPH <=> Dsmsterol r + NADP+  (cytosol)

42. Cholesterol monooxygenase (P450SCC1m), EC 1.14.15.6
   Chsterol c + H+ + NADPH + O2 => 20ahchsterol m + H2O + NADP+  (mitochondria)

43. RE2220 (RE2220C)
   7dhchsterol c + H+ + NADH + O2 => 27alpha-hydroxy-7-dehydrocholesterol + H2O + NAD+  (cytosol)

44. RE3372 (RE3372C)
   Dimethylallyl diphosphate + Farnesyl diphosphate <=> Trans,trans,cis-geranyl-geranyl-PP + Diphosphate  (cytosol)

45. Hydroxymethylglutaryl-CoA lyase (HMGLm), EC 4.1.3.4
   Hydroxymethylglutaryl CoA => Acetoacetate + Acetyl-CoA  (mitochondria)
   Genes: Hmgcl

46. Acetoacetate:CoA ligase (AMP-forming) Butanoate metabolism EC:6.2.1.16 (r0321)
   Acetoacetate + ATP + CoA => Acetoacetyl-CoA + AMP + Diphosphate  (mitochondria)

47. HMGCOASim
   Acetoacetyl-CoA + Acetyl-CoA + H2O => CoA + H+ + Hydroxymethylglutaryl CoA  (mitochondria)
   Genes: Hmgcs2

48. Hydroxymethylglutaryl-CoA lyase (HMGL), EC 4.1.3.4
   Hydroxymethylglutaryl CoA => Acetoacetate + Acetyl-CoA  (cytosol)
   Genes: Hmgcll1

49. Hydroxymethylglutaryl CoA synthase (ir) (HMGCOASi)
   Acetoacetyl-CoA + Acetyl-CoA + H2O => CoA + H+ + Hydroxymethylglutaryl CoA  (cytosol)
   Genes: Hmgcs1

Genes: Acat1, Nsdhl, Hsd17b7, Soat1, Soat2, Hmgcl, Hmgcll1, Tm7sf2, Ebp, Msmo1, Dhcr24, Dhcr7, Fdps, Mvd, Hmgcs1, Hmgcs2, Idi1, Idi2, Lss, Sc5d, Mvk, Pmvk, Sqle, Fdft1, LOC100762189, Hmgcr